AGORA2 Erysipelotrichaceae bacterium 21 3: Histidine metabolism
Organism: Erysipelotrichaceae bacterium 21 3
11 reactions and 12 genes.

1. ATP phosphoribosyltransferase, EC 2.4.2.17
   ATP + 5-Phospho-alpha-D-ribose 1-diphosphate => Diphosphate + 1-(5-Phosphoribosyl)-ATP  (cytosol)
   Genes: HMPREF0982_RS05910 or (unknown gene and HMPREF0982_RS05915)

2. phosphoribosyl-ATP pyrophosphatase, EC 3.6.1.31
   Water + 1-(5-Phosphoribosyl)-ATP => proton + Diphosphate + 1-(5-Phosphoribosyl)-AMP  (cytosol)
   Genes: HMPREF0982_RS05870 and (HMPREF0982_RS05870 or HMPREF0982_RS05875)

3. phosphoribosyl-AMP cyclohydrolase, EC 3.5.4.19
   Water + 1-(5-Phosphoribosyl)-AMP => 1-(5-Phosphoribosyl)-5-[(5-phosphoribosylamino)methylideneamino]imidazole-4-carboxamide  (cytosol)
   Genes: HMPREF0982_RS05870 and (HMPREF0982_RS05870 or HMPREF0982_RS05875)

4. 1-(5-phosphoribosyl)-5-[(5-phosphoribosylamino)methylideneamino)imidazole-4-carboxamide isomerase, EC 5.3.1.16
   1-(5-Phosphoribosyl)-5-[(5-phosphoribosylamino)methylideneamino]imidazole-4-carboxamide <=> 5-[(5-phospho-1-deoxyribulos-1-ylamino)methylideneamino]-1-(5-phosphoribosyl)imidazole-4-carboxamide  (cytosol)
   Genes: HMPREF0982_RS05885

5. Imidazole-glycerol-3-phosphate synthase, EC 2.4.2.-
   L-glutamine + 5-[(5-phospho-1-deoxyribulos-1-ylamino)methylideneamino]-1-(5-phosphoribosyl)imidazole-4-carboxamide => 5-Amino-1-(5-Phospho-D-ribosyl)imidazole-4-carboxamide + D-erythro-1-(Imidazol-4-yl)glycerol 3-phosphate + L-glutamate + proton  (cytosol)
   Genes: HMPREF0982_RS05880 and HMPREF0982_RS05890

6. imidazoleglycerol-phosphate dehydratase, EC 4.2.1.19
   D-erythro-1-(Imidazol-4-yl)glycerol 3-phosphate => Water + 3-(Imidazol-4-yl)-2-oxopropyl phosphate  (cytosol)
   Genes: HMPREF0982_RS05895

7. Histidinol-phosphate aminotransferase (EC 2.6.1.9)
   2-Oxoglutarate + L-Histidinol phosphate <=> L-glutamate + 3-(Imidazol-4-yl)-2-oxopropyl phosphate  (cytosol)
   Genes: HMPREF0982_RS05900 and unknown gene

8. histidinol-phosphatase, EC 3.1.3.15
   Water + L-Histidinol phosphate => L-Histidinol + hydrogenphosphate  (cytosol)
   Genes: HMPREF0982_RS03065

9. L-histidinol:NAD+ oxidoreductase
   L-Histidinol + Nicotinamide adenine dinucleotide <=> proton + L-Histidinal + Nicotinamide adenine dinucleotide - reduced  (cytosol)
   Genes: HMPREF0982_RS05905

10. L-histidinal:NAD+ oxidoreductase
   Water + L-Histidinal + Nicotinamide adenine dinucleotide => 2 proton + L-histidine + Nicotinamide adenine dinucleotide - reduced  (cytosol)
   Genes: HMPREF0982_RS05905

11. Imidazole Acetaldeyde Dehydrogenase, EC 1.2.1.3
   Water + imidazole-4-acetaldehyde + Nicotinamide adenine dinucleotide => 2 proton + imidazol-4-ylacetate + Nicotinamide adenine dinucleotide - reduced  (cytosol)
   Genes: HMPREF0982_RS04285